Acidaminococcus fermentans DSM 20731 (cgj-tang/MAMBO_MCMC_run): Methionine and cysteine metabolism
Organism: Acidaminococcus fermentans DSM 20731
7 reactions and 12 genes.
The model file names no subsystems; reactions are grouped by the subsystem or pathway that their identifiers have in BiGG, VMH, KEGG or MetaCyc, so a group may be only a fragment of its pathway.

1. 3-Mercaptolactate:NAD+ oxidoreductase (MCLOR), EC 1.1.1.27
   3-Mercaptolactate + NAD+ ⇌ H+ + 3-mercaptopyruvate + NADH  (cytosol)
   Genes: g.2555.peg.322 or g.2555.peg.1787 or g.2555.peg.139

2. 5-MethyltetrahydrofolateL-homocysteine S-methyltransferase (METSr), EC 2.1.1.13
   5-Methyltetrahydrofolate + L-homocysteine ⇌ H+ + L-methionine + 5,6,7,8-Tetrahydrofolate  (cytosol)
   Genes: 591001.3.peg.1842

3. 5 methyltetrahydropteroyltriglutamate homocysteine S methyltransferase (MTHPTGHM), EC 2.1.1.14
   5 Methyltetrahydropteroyltri L glutamate + L-homocysteine → L-methionine + Tetrahydropteroyltri L glutamate  (cytosol)
   Genes: 591001.3.peg.174 or 591001.3.peg.1843

4. Serine acetyltransferase (EC 2.3.1.30) (SERATi)
   Acetyl-CoA + L-serine → O-Acetyl-L-serine + CoA  (cytosol)
   Genes: 591001.3.peg.1786 or 591001.3.peg.606

5. cysteine synthase (Thiosulfate) (CYSS3r), EC 2.5.1.47
   O-Acetyl-L-serine + Reduced thioredoxin + thiosulfate(2-) ⇌ acetate + L-cysteine + H+ + Sulfite + Oxidized thioredoxin  (cytosol)
   Genes: 591001.3.peg.1788

6. O-succinylhomoserine lyase reversible (SHSL1r), EC 4.2.99.9
   L-cysteine + O-Succinyl-L-homoserine ⇌ L-cystathionine + H+ + Succinate  (cytosol)
   Genes: 591001.3.peg.1751

7. L-serine ammonia-lyase Glycine, serine and threonine metabolism EC:4.3.1.17 (r0060)
   L-serine → Ammonium + pyruvate  (cytosol)
   Genes: g.2555.peg.1715 and g.2555.peg.1868